AGORA2 Staphylococcus aureus M0628: Glycolysis/gluconeogenesis
Organism: Staphylococcus aureus M0628
33 reactions and 33 genes.

- Water + Salicin 6-phosphate -> 2-(Hydroxymethyl)phenol + D-Glucose 6-phosphate in the cytosol. 6-phospho-beta-glucosidase (EC 3.2.1.86), encoded by U5C_RS16155. MetaNetX MNXR68225.
- D-Glucose 6-phosphate <-> beta-D-glucose 6-phosphate in the cytosol. alpha-D-Glucose 6-phosphate ketol-isomerase (EC 5.3.1.9), encoded by U5C_RS05930. MetaNetX MNXR69084.
- beta-D-glucose 6-phosphate <-> D-Fructose 6-phosphate in the cytosol. beta-D-Glucose 6-phosphate ketol-isomerase (EC 5.3.1.9), encoded by U5C_RS05930. MetaNetX MNXR82946.
- ATP + D-Fructose 6-phosphate -> ADP + D-Fructose 1,6-bisphosphate + proton in the cytosol. Phosphofructokinase (EC 2.7.1.11), encoded by 1158461.3.1121_22.peg. MetaNetX MNXR102507.
- D-Fructose 1,6-bisphosphate <-> Dihydroxyacetone phosphate + Glyceraldehyde 3-phosphate in the cytosol. Fructose-Bisphosphate Aldolase (EC 4.1.2.13), encoded by 1158461.3.1590_5.peg or 1158461.3.2069_4.peg. Rhea 14732; KEGG R01068; MetaNetX MNXR99459.
- Dihydroxyacetone phosphate <-> Glyceraldehyde 3-phosphate in the cytosol. Triose-Phosphate Isomerase (EC 5.3.1.1), encoded by 1158461.3.290_45.peg. KEGG R01015; MetaNetX MNXR104918.
- Glyceraldehyde 3-phosphate + Nicotinamide adenine dinucleotide + hydrogenphosphate <-> 3-Phospho-D-glyceroyl phosphate + proton + Nicotinamide adenine dinucleotide - reduced in the cytosol. Glyceraldehyde-3-Phosphate Dehydrogenase (EC 1.2.1.12, 1.2.1.59), no gene assigned. Rhea 10303; KEGG R01061; MetaNetX MNXR100040.
- 3-Phospho-D-glyceroyl phosphate + Water -> 3-Phospho-D-glycerate + proton + hydrogenphosphate in the cytosol. Acylphosphatase (EC 3.6.1.7), encoded by U5C_RS08115. KEGG R01515; MetaNetX MNXR95410.
- 3-Phospho-D-glycerate + ATP <-> 3-Phospho-D-glyceroyl phosphate + ADP in the cytosol. Phosphoglycerate Kinase (EC 2.7.2.3), encoded by 1158461.3.289_30.peg. Rhea 14804; KEGG R01512; MetaNetX MNXR102538.
- Glyceraldehyde 3-phosphate + Nicotinamide adenine dinucleotide phosphate + hydrogenphosphate <-> 3-Phospho-D-glyceroyl phosphate + proton + Nicotinamide adenine dinucleotide phosphate - reduced in the cytosol. D-Glyceraldehyde-3-phosphate:NADP+ oxidoreductase(phosphorylating) (EC 1.2.1.13, 1.2.1.59), encoded by 1158461.3.1110_15.peg or 1158461.3.1404_12.peg. MetaNetX MNXR50925.
- D-Glycerate 2-phosphate <-> 3-Phospho-D-glycerate in the cytosol. Phosphoglycerate Mutase (EC 5.4.2.1, 5.4.2.11, 5.4.2.12), encoded by 1158461.3.1879_33.peg or 1158461.3.291_34.peg. Rhea 15904; KEGG R01518; MetaNetX MNXR102547.
- D-Fructose 1,6-bisphosphate + Water -> D-Fructose 6-phosphate + hydrogenphosphate in the cytosol. Fructose-Bisphosphatase (EC 3.1.3.11), encoded by 1158461.3.1976_9.peg. MetaNetX MNXR99465.
- D-Glucose 6-phosphate <-> D-Fructose 6-phosphate in the cytosol. Glucose-6-Phosphate Isomerase (EC 5.3.1.9), encoded by 1158461.3.383_27.peg. MetaNetX MNXR102535.
- D-Glucose 1-phosphate <-> D-Glucose 6-phosphate in the cytosol. Phosphoglucomutase (EC 5.4.2.2, 5.4.2.5, 5.4.2.8), no gene assigned. KEGG R08639; MetaNetX MNXR102548.
- Water + Salicin 6-phosphate -> 2-(Hydroxymethyl)phenol + beta-D-glucose 6-phosphate in the cytosol. Salicin 6 phosphate glucohydrolase (EC 3.2.1.86), encoded by U5C_RS16155. MetaNetX MNXR54928.
- Arbutin 6-phosphate + Water -> D-Glucose 6-phosphate + Hydroquinone in the cytosol. Arbutin 6-phosphate glucohydrolase (EC 3.2.1.86), encoded by U5C_RS16155. MetaNetX MNXR80352.
- Arbutin 6-phosphate + Water -> beta-D-glucose 6-phosphate + Hydroquinone in the cytosol. Arbutin 6-phosphate glucohydrolase (EC 3.2.1.86), encoded by U5C_RS16155. MetaNetX MNXR79708.
- Ethanol + Nicotinamide adenine dinucleotide <-> Acetaldehyde + proton + Nicotinamide adenine dinucleotide - reduced in the cytosol. alcohol dehydrogenase (ethanol) (EC 1.1.1.1, 1.1.1.71), encoded by U5C_RS04630 or U5C_RS15575. Rhea 25293; KEGG R00754; MetaNetX MNXR95725.
- Acetaldehyde + Water + Nicotinamide adenine dinucleotide -> Acetate + 2 proton + Nicotinamide adenine dinucleotide - reduced in the cytosol. Aldehyde Dehydrogenase (Acetaldehyde, NAD) (EC 1.2.1.3, 1.2.1.5), encoded by U5C_RS11125 or U5C_RS12010. Rhea 25297; KEGG R00710; MetaNetX MNXR95749.
- Acetate + ATP + Coenzyme A -> Acetyl-CoA + AMP + Diphosphate in the cytosol. Acetyl Coenzyme A Synthetase (EC 6.2.1.1), encoded by U5C_RS09700. Rhea 23179; KEGG R00235; MetaNetX MNXR95413.
- S-Acetyldihydrolipoamide + Coenzyme A <-> Acetyl-CoA + dihydrolipoamide in the cytosol. pyruvate dehydrogenase (dihydrolipoamide) reversible (EC 2.3.1.12), encoded by U5C_RS06575. MetaNetX MNXR55828.
- dihydrolipoamide + Nicotinamide adenine dinucleotide -> proton + lipoamide + Nicotinamide adenine dinucleotide - reduced in the cytosol. pyruvate dehydrogenase (dihydrolipoamide dehydrogenase) (EC 1.8.1.4), encoded by U5C_RS08660 or U5C_RS06580 or U5C_RS04575. MetaNetX MNXR55548.
- Acetaldehyde + Thiamine diphosphate <-> Hydroxy ethyl Thiamin diphosphate in the cytosol. Thiamin diphosphate carboxylase, encoded by U5C_RS15770. MetaNetX MNXR73687.
- D-Glyceraldehyde + Water + Nicotinamide adenine dinucleotide -> D-glycerate + 2 proton + Nicotinamide adenine dinucleotide - reduced in the cytosol. aldehyde dehydrogenase D glyceraldehyde NAD, encoded by U5C_RS12010 or U5C_RS11125.
- 6-Phospho-beta-D-glucosyl-(1,4)-D-glucose + Water -> D-Glucose 6-phosphate + D-glucose in the cytosol. 6-phospho-beta-glucosidase (EC 3.2.1.86), encoded by U5C_RS16155. MetaNetX MNXR93692.
- beta D-glucose <-> D-glucose in the cytosol. aldose 1-epimerase (glucose), reversible (EC 5.1.3.3), encoded by U5C_RS13060. MetaNetX MNXR93728.
- ATP + D-glucose -> ADP + D-Glucose 6-phosphate + proton in the cytosol. Hexokinase (D-Glucose:ATP) (EC 2.7.1.1, 2.7.1.2), encoded by U5C_RS08800. Rhea 17828; KEGG R00299; MetaNetX MNXR100612.
- D-Glycerate 2-phosphate <-> Water + Phosphoenolpyruvate in the cytosol. Enolase (EC 4.2.1.11), encoded by 1158461.3.292_3.peg. Rhea 10167; KEGG R00658; MetaNetX MNXR97932.
- ADP + proton + Phosphoenolpyruvate -> ATP + Pyruvate in the cytosol. Pyruvate Kinase (EC 2.7.1.40), encoded by 1158461.3.1120_36.peg. Rhea 18160; KEGG R00200; MetaNetX MNXR103371.
- L-lactate + Nicotinamide adenine dinucleotide <-> proton + Nicotinamide adenine dinucleotide - reduced + Pyruvate in the cytosol. L-Lactate Dehydrogenase (EC 1.1.1.27), encoded by U5C_RS16030 or U5C_RS14355. Rhea 23447; KEGG R00703; MetaNetX MNXR101040.
- ATP + D-Fructose 1-phosphate -> ADP + D-Fructose 1,6-bisphosphate + proton in the cytosol. fructose-1-phosphate kinase (EC 2.7.1.56), encoded by U5C_RS12370 and U5C_RS05095. MetaNetX MNXR2301.
- ATP + beta D-glucose -> ADP + beta-D-glucose 6-phosphate + proton in the cytosol. ATPD-glucose 6-phosphotransferase (EC 2.7.1.1), encoded by U5C_RS08800. MetaNetX MNXR5673.
- ATP + D-Tagatose 6-phosphate -> ADP + proton + D-Tagatose 1,6-biphosphate in the cytosol. Phosphofructokinase (EC 2.7.1.11), encoded by (U5C_RS12370 and U5C_RS05095) or U5C_RS09530. MetaNetX MNXR4173.